AGORA2 Ralstonia pickettii NBRC 102503: Nucleotide salvage pathway
Organism: Ralstonia pickettii NBRC 102503
4 reactions and 5 genes.

1. Adenine Phosphoribosyltransferase (ADPT), EC 2.4.2.7, 2.4.2.8
   Adenine + 5-Phospho-alpha-D-ribose 1-diphosphate => AMP + Diphosphate  (cytosol)
   Genes: RP3_RS20015

2. Guanine Phosphoribosyltransferase (GUAPRT), EC 2.4.2.22, 2.4.2.7, 2.4.2.8
   Guanine + 5-Phospho-alpha-D-ribose 1-diphosphate => GMP + Diphosphate  (cytosol)
   Genes: RP3_RS14910 or RP3_RS07145

3. Hypoxanthine Phosphoribosyltransferase (Hypoxanthine) (HXPRT), EC 2.4.2.8
   Hypoxanthine + 5-Phospho-alpha-D-ribose 1-diphosphate => IMP + Diphosphate  (cytosol)
   Genes: RP3_RS14910

4. uracil phosphoribosyltransferase (UPPRT), EC 2.4.2.9
   5-Phospho-alpha-D-ribose 1-diphosphate + uracil => Diphosphate + UMP  (cytosol)
   Genes: RP3_RS02035 and (RP3_RS10910 or RP3_RS02035)